Pathway: Mismatch repair - Synechococcus sp. PCC 6312
KEGG pathway syne03430
Organism: Synechococcus sp. PCC 6312 (Prokaryotes > Bacteria > Cyanobacteriota > Synechococcus)
Genes are placed on KEGG's reference pathway by orthology. The organism may not use every step.
Class: Genetic Information Processing > Replication and repair

[Genes]
Syn6312_0631: DNA mismatch repair protein MutS [K03555]
Syn6312_1043: MutS2 family protein [K07456]
Syn6312_0063: DNA mismatch repair enzyme (predicted ATPase) [K03572]
Syn6312_0932: DNA/RNA helicase, superfamily I [K03657; EC 5.6.2.4]
Syn6312_2143: DNA/RNA helicase, superfamily I [K03657; EC 5.6.2.4]
Syn6312_0294: ATP-dependent DNA helicase, Rep family [K03657; EC 5.6.2.4]
Syn6312_2265: Exodeoxyribonuclease VII large subunit [K03601; EC 3.1.11.6]
Syn6312_1078: exonuclease VII small subunit [K03602; EC 3.1.11.6]
Syn6312_3715: single-stranded DNA-specific exonuclease [K07462; EC 3.1.-.-]
Syn6312_2437: single-stranded-DNA-specific exonuclease RecJ [K07462; EC 3.1.-.-]
Syn6312_0572: single stranded DNA-binding protein [K03111]
Syn6312_1866: single-stranded DNA-binding protein [K03111]
Syn6312_2016: DNA polymerase III, alpha subunit [K02337; EC 2.7.7.7]
Syn6312_3303: DNA-directed DNA polymerase III PolC [K02337; EC 2.7.7.7]
Syn6312_0657: DNA polymerase III, beta subunit [K02338; EC 2.7.7.7]
Syn6312_3629: DNA polymerase III, subunit gamma/tau [K02343; EC 2.7.7.7]
Syn6312_0113: DNA polymerase III, delta subunit [K02340; EC 2.7.7.7]
Syn6312_2403: DNA polymerase III, gamma/tau subunit [K02341; EC 2.7.7.7]
Syn6312_2171: exonuclease, DNA polymerase III, epsilon subunit family [K02342; EC 2.7.7.7]
Syn6312_3370: DNA ligase, NAD-dependent [K01972; EC 6.5.1.2]
Syn6312_2561: site-specific DNA methylase [K06223; EC 2.1.1.72]
Syn6312_2381: DNA adenine methylase Dam [K06223; EC 2.1.1.72]
Syn6312_2459: site-specific DNA methylase [K06223; EC 2.1.1.72]
